AGORA2 Bifidobacterium breve JCM 7017: Thiamine metabolism
Organism: Bifidobacterium breve JCM 7017
10 reactions and 8 genes.

reaction | equation | compartment | EC | gene rule | PMID
4-amino-5-hydroxymethyl-2-methylpyrimidine synthetase | 5-amino-1-(5-phospho-D-ribosyl)imidazole + H2O → 4-Amino-5-hydroxymethyl-2-methylpyrimidine + glycolaldehyde + 0.5 O2 + phosphate | cytosol | - | B7017_RS06445 | -
hydroxymethylpyrimidine kinase (ATP) | 4-Amino-5-hydroxymethyl-2-methylpyrimidine + ATP → 4-Amino-2-methyl-5-phosphomethylpyrimidine + ADP + H+ | cytosol | 2.7.1.49 | B7017_RS06455 | -
phosphomethylpyrimidine kinase | 4-Amino-2-methyl-5-phosphomethylpyrimidine + ATP → 2-Methyl-4-amino-5-hydroxymethylpyrimidine diphosphate + ADP | cytosol | 2.7.4.7 | B7017_RS06455 | -
thiamine-phosphate diphosphorylase | 2-Methyl-4-amino-5-hydroxymethylpyrimidine diphosphate + 4-Methyl-5-(2-phosphoethyl)-thiazole + H+ → Diphosphate + Thiamin monophosphate | cytosol | 2.5.1.3 | - | -
Thiamin Phosphatase | H2O + Thiamin monophosphate → phosphate + Thiamin | cytosol | 3.1.3.1, 3.1.3.100, 3.1.3.2 | - | -
Thiamin Pyrophosphokinase (Ec 2.7.6.2) | ATP + Thiamin → AMP + H+ + Thiamine diphosphate | cytosol | 2.7.6.2 | B7017_RS06030 | -
thiamine-phosphate kinase | ATP + Thiamin monophosphate → ADP + Thiamine diphosphate | cytosol | 2.7.4.16 | - | -
4-amino-2-methyl-5-phosphomethylpyrimidine synthetase | 5-amino-1-(5-phospho-D-ribosyl)imidazole + H2O + NAD+ → 4-Amino-2-methyl-5-phosphomethylpyrimidine + 2 Formate + 3 H+ + NADH | cytosol | - | - | -
hydroxyethylthiazole kinase | 4-Methyl-5-(2-hydroxyethyl)-thiazole + ATP → 4-Methyl-5-(2-phosphoethyl)-thiazole + ADP + H+ | cytosol | 2.7.1.50 | B7017_RS06440 | -
thiazole phosphate synthesis | ATP + L-cysteine + 1-deoxy-D-xylulose 5-phosphate + L-tyrosine → 4-Hydroxy-benzyl alcohol + 4-Methyl-5-(2-phosphoethyl)-thiazole + L-alanine + AMP + CO2 + H2O + H+ + Diphosphate | cytosol | - | unknown gene and B7017_RS03285 and B7017_RS03280 and unknown gene and B7017_RS05960 and B7017_RS03275 | -